Pinene, camphor and geraniol degradation - Vibrio cholerae O1 El Tor N16961
KEGG pathway vch00907
Organism: Vibrio cholerae O1 El Tor N16961 (Prokaryotes > Bacteria > other Gammaproteobacteria > Vibrio)
Derived from the reference map by orthology, which does not show that the pathway is active here.
Class: Metabolism > Metabolism of terpenoids and polyketides

## Reactions
- 7-Methyl-3-oxo-6-octenoyl-CoA => 5-Methylhex-4-enoyl-CoA. 7-Methyl-3-oxo-6-octenoyl-CoA + CoA <=> 5-Methylhex-4-enoyl-CoA + Acetyl-CoA (R08091, EC 2.3.1.16). Catalysed by acetyl-CoA acyltransferase: VC_1046, VC_2759.
- (2E)-5-Methylhexa-2,4-dienoyl-CoA => 3-Hydroxy-5-methylhex-4-enoyl-CoA. (2E)-5-Methylhexa-2,4-dienoyl-CoA + H2O <=> 3-Hydroxy-5-methylhex-4-enoyl-CoA (R08093, EC 4.2.1.17). Catalysed by 3-hydroxyacyl-CoA dehydrogenase / enoyl-CoA hydratase / 3-hydroxybutyryl-CoA epimerase: VC_1047; 3-hydroxyacyl-CoA dehydrogenase / enoyl-CoA hydratase / 3-hydroxybutyryl-CoA epimerase / enoyl-CoA isomerase: VC_2758.
- 3-Hydroxy-5-methylhex-4-enoyl-CoA => 5-Methyl-3-oxo-4-hexenoyl-CoA. 3-Hydroxy-5-methylhex-4-enoyl-CoA + NAD+ <=> 5-Methyl-3-oxo-4-hexenoyl-CoA + NADH + H+ (R08094, EC 1.1.1.35). Catalysed by 3-hydroxyacyl-CoA dehydrogenase / enoyl-CoA hydratase / 3-hydroxybutyryl-CoA epimerase: VC_1047; 3-hydroxyacyl-CoA dehydrogenase / enoyl-CoA hydratase / 3-hydroxybutyryl-CoA epimerase / enoyl-CoA isomerase: VC_2758.
- 5-Methyl-3-oxo-4-hexenoyl-CoA => 3-Methylcrotonyl-CoA. 5-Methyl-3-oxo-4-hexenoyl-CoA + CoA <=> 3-Methylcrotonyl-CoA + Acetyl-CoA (R08095, EC 2.3.1.16). Catalysed by acetyl-CoA acyltransferase: VC_1046, VC_2759.
- cis-2-Methyl-5-isopropylhexa-2,5-dienoyl-CoA => 3-Hydroxy-2,6-dimethyl-5-methylene-heptanoyl-CoA. cis-2-Methyl-5-isopropylhexa-2,5-dienoyl-CoA + H2O <=> 3-Hydroxy-2,6-dimethyl-5-methylene-heptanoyl-CoA (R06411, EC 4.2.1.17). Catalysed by 3-hydroxyacyl-CoA dehydrogenase / enoyl-CoA hydratase / 3-hydroxybutyryl-CoA epimerase: VC_1047; 3-hydroxyacyl-CoA dehydrogenase / enoyl-CoA hydratase / 3-hydroxybutyryl-CoA epimerase / enoyl-CoA isomerase: VC_2758.
- trans-2-Methyl-5-isopropylhexa-2,5-dienoyl-CoA => 3-Hydroxy-2,6-dimethyl-5-methylene-heptanoyl-CoA. trans-2-Methyl-5-isopropylhexa-2,5-dienoyl-CoA + H2O <=> 3-Hydroxy-2,6-dimethyl-5-methylene-heptanoyl-CoA (R06412, EC 4.2.1.17). Catalysed by 3-hydroxyacyl-CoA dehydrogenase / enoyl-CoA hydratase / 3-hydroxybutyryl-CoA epimerase: VC_1047; 3-hydroxyacyl-CoA dehydrogenase / enoyl-CoA hydratase / 3-hydroxybutyryl-CoA epimerase / enoyl-CoA isomerase: VC_2758.
